One subsystem of KBase model GCF_000260985.3, a genome-scale metabolic model of Methylophaga nitratireducenticrescens: 9 reactions and 6 genes.
The model file names no subsystems; reactions are grouped by the subsystem or pathway that their identifiers have in BiGG, VMH, KEGG or MetaCyc, so a group may be only a fragment of its pathway.

1. N6-Acetyl-LL-2,6-diaminoheptanedioate amidohydrolase, EC 3.5.1.47
   H2O + N-acetyl-LL-2,6-diaminopimelate <-> Acetate + LL-2,6-Diaminopimelate  (cytosol)
   Genes: Q7A_RS05745

2. LL-2,6-Diaminoheptanedioate 2-epimerase, EC 5.1.1.7
   LL-2,6-Diaminopimelate <-> meso-2,6-Diaminopimelate  (cytosol)
   Genes: Q7A_RS03030

3. UDP-N-acetylmuramoyl-L-alanyl-D-glutamate:(L)-meso-2,6-diaminoheptanedioate gamma-ligase (ADP-forming), EC 6.3.2.13
   ATP + meso-2,6-Diaminopimelate + UDP-N-acetylmuramoyl-L-alanyl-D-glutamate -> ADP + Phosphate + H+ + UDP-N-acetylmuramoyl-L-alanyl-D-gamma-glutamyl-meso-2-6-diaminopimelate  (cytosol)
   Genes: Q7A_RS04855

4. UDP-N-acetylmuramoyl-L-alanyl-D-glutamyl-meso-2,6-diaminoheptanedioate:D-alanyl-D-alanine ligase(ADP-forming), EC 6.3.2.10, 6.3.2.15
   ATP + Ala-Ala + UDP-N-acetylmuramoyl-L-alanyl-D-gamma-glutamyl-meso-2-6-diaminopimelate -> ADP + Phosphate + H+ + UDP-N-acetylmuramoyl-L-alanyl-D-glutamyl-6-carboxy-L-lysyl-D-alanyl- D-alanine  (cytosol)

5. meso-2,6-diaminoheptanedioate carboxy-lyase (L-lysine-forming), EC 4.1.1.20
   H+ + meso-2,6-Diaminopimelate -> CO2 + L-Lysine  (cytosol)
   Genes: Q7A_RS03025

6. N-Succinyl-LL-2,6-diaminoheptanedioate amidohydrolase, EC 3.5.1.18
   H2O + N-Succinyl-L-2,6-diaminopimelate <-> Succinate + LL-2,6-Diaminopimelate  (cytosol)
   Genes: Q7A_RS05615

7. rxn03012, EC 3.5.99.-
   L-2-Amino-6-oxopimelate -> H2O + H+ + tetrahydrodipicolinate  (cytosol)

8. Succinyl-CoA:2,3,4,5-tetrahydropyridine-2,6-dicarboxylate N-succinyltransferase, EC 2.3.1.117
   CoA + N-Succinyl-L-2-amino-6-oxopimelate -> H2O + Succinyl-CoA + tetrahydrodipicolinate  (cytosol)
   Genes: Q7A_RS05625

9. 2,3,4,5-Tetrahydrodipicolinate:NADP+ oxidoreductase, EC 1.3.1.26
   NADPH + H+ + Dihydrodipicolinate -> NADP + tetrahydrodipicolinate  (cytosol)

Genes: Q7A_RS03030, Q7A_RS05745, Q7A_RS04855, Q7A_RS03025, Q7A_RS05625, Q7A_RS05615

Subsystem: Lysine biosynthesis